One subsystem of Klebsiella_oxytoca_Metacyc (JunGeng/Microbiota-D3), a genome-scale metabolic model of Klebsiella oxytoca: 3 reactions and 4 genes.

1. glucose-6-phosphate dehydrogenase;glucose-6-phosphate 1-dehydrogenase;NADP+-dependent glucose-6-phosphate dehydrogenase, EC 1.1.1.49
   D-glucose-6-phosphate + NADP+ -> 6-phospho D-glucono-1,5-lactone + NADPH + H+  (system)
   Genes: WP_047723546.1

2. 6-phosphogluconolactonase, EC 3.1.1.31
   6-phospho D-glucono-1,5-lactone + H2O -> D-gluconate 6-phosphate + H+  (system)
   Genes: WP_014228470.1 or WP_032718870.1

3. 6-phosphogluconate dehydrogenase, decarboxylating;6-phosphogluconate dehydrogenase (decarboxylating), EC 1.1.1.44
   D-gluconate 6-phosphate + NADP+ -> CO2 + NADPH + D-ribulose 5-phosphate  (system)
   Genes: WP_004122486.1

Genes: WP_047723546.1, WP_004122486.1, WP_014228470.1, WP_032718870.1

Subsystem: pentose phosphate pathway (oxidative branch) I